iFF708 (Sophlechim/Modelagem-in-silico-de-plataformas-microbianas-em-escala-gen-mica): Fructose and mannose metabolism
Organism: Saccharomyces cerevisiae S288C
7 reactions and 6 genes.

1. Phosphomannomutase (SEC53), EC 5.4.2.8
   D-mannose 6-phosphate_C6H13O9P <-> D-mannose 1-phosphate_C6H13O9P  (cytosol)
   Genes: SEC53

2. Mannose-1-phosphate guanyltransferase (PSA1), EC 2.7.7.13
   GTP_C10H16N5O14P3 + D-mannose 1-phosphate_C6H13O9P -> diphosphate_H4O7P2 + GDP-mannose_C16H25N5O16P2  (cytosol)
   Genes: PSA1

3. 1-phosphofructokinase (fructose 1-phosphate kinase) (U1_), EC 2.7.1.56
   D-fructose 1-phosphate_C6H13O9P + ATP_C10H16N5O13P3 -> ADP_C10H15N5O10P2 + beta-D-fructofuranose 1,6-bisphosphate_C6H14O12P2  (cytosol)

4. Mannose-6-phosphate isomerase (PMI40), EC 5.3.1.8
   D-mannose 6-phosphate_C6H13O9P <-> beta-D-fructofuranose 6-phosphate_C6H13O9P  (cytosol)
   Genes: PMI40

5. 6-phosphofructo-2-kinase 2 (PFK27), EC 2.7.1.105
   ATP_C10H16N5O13P3 + beta-D-fructofuranose 6-phosphate_C6H13O9P -> D-fructose 2,6-bisphosphate_C6H14O12P2 + ADP_C10H15N5O10P2  (cytosol)
   Genes: PFK27

6. Fructose-2,6-bisphosphatase (FBP26), EC 3.1.3.46
   D-fructose 2,6-bisphosphate_C6H14O12P2 -> phosphate_H3O4P + beta-D-fructofuranose 6-phosphate_C6H13O9P  (cytosol)
   Genes: FBP26

7. 6-phosphofructo-2-kinase 1 (PFK26), EC 2.7.1.105
   ATP_C10H16N5O13P3 + beta-D-fructofuranose 6-phosphate_C6H13O9P -> D-fructose 2,6-bisphosphate_C6H14O12P2 + ADP_C10H15N5O10P2  (cytosol)
   Genes: PFK26

Genes: PSA1, FBP26, SEC53, PMI40, PFK27, PFK26